Organism: Bos taurus
Category: Metabolic

Description:
A triglyceride (TG, triacylglycerol, TAG, or triacylglyceride) is an ester derived from glycerol and three fatty acids. Triglycerides are the main constituents of body fat in humans and other animals, as well as vegetable fat. They are also present in the blood to enable the bidirectional transference of adipose fat and blood glucose from the liver, and are a major component of human skin oils (Wikipedia). De novo biosynthesis of triglycerides is also known as the phosphatidic acid pathway, and it is mainly associated with the liver and adipose tissue. All membrane-localized enzymes are coloured dark green in the image. First, dihydroxyacetone phosphate (or glycerone phosphate) from glycolysis is used by the cytosolic enzyme glycerol-3-phosphate dehydrogenase [NAD(+)] to synthesize sn-glycerol 3-phosphate. Second, the mitochondrial outer membrane enzyme glycerol-3-phosphate acyltransferase esterifies an acyl-group to the sn-1 position of sn-glycerol 3-phosphate to form 1-acyl-sn-glycerol 3-phosphate (lysophosphatidic acid or LPA). The next three steps are localized to the endoplasmic reticulum membrane. The enzyme 1-acyl-sn-glycerol-3-phosphate acyltransferase converts LPA into phosphatidic acid (1,2-diacyl-sn-glycerol 3-phosphate) by esterifying an acyl-group to the sn-2 position of the glycerol backbone. Next, magnesium-dependent phosphatidate phosphatase catalyzes the conversion of phosphatidic acid into diacylglycerol. Last, the enzyme diacylglycerol O-acyltransferase synthesizes triacylglycerol from diacylglycerol and a fatty acyl-CoA.

Proteins:
Glycerol-3-phosphate dehydrogenase [NAD(+)], cytoplasmic (GPD1, Q5EA88); Dihydroxyacetone phosphate acyltransferase (GNPAT, A4IF87); Lipin 1 (LPIN1, E1BPE8); Diacylglycerol O-acyltransferase 1 (DGAT1, Q8MK44); 1-acyl-sn-glycerol-3-phosphate acyltransferase alpha (AGPAT1, Q95JH2)

Metabolites:
Arachidonyl-CoA; Coenzyme A; DG(18:1(9Z)/18:4(6Z,9Z,12Z,15Z)/0:0); Dihydroxyacetone phosphate; Glycerol 3-phosphate; Hydrogen Ion; LPA(18:1(9Z)/0:0); NAD; NADH; Oleoyl-CoA; PA(18:1(9Z)/18:4(6Z,9Z,12Z,15Z)); Phosphate; Stearidonoyl-CoA; TG(18:1(9Z)/18:4(6Z,9Z,12Z,15Z)/20:4(5Z,8Z,11Z,14Z)); Water

Steps:
1. NADH + Dihydroxyacetone phosphate + Hydrogen Ion => NAD + Glycerol 3-phosphate; catalyst: Glycerol-3-phosphate dehydrogenase [NAD(+)], cytoplasmic (GPD1)
2. Oleoyl-CoA + Glycerol 3-phosphate => Coenzyme A + LPA(18:1(9Z)/0:0); catalyst: Dihydroxyacetone phosphate acyltransferase (GNPAT)
3. Transport: LPA(18:1(9Z)/0:0) [Mitochondrial Outer Membrane] => LPA(18:1(9Z)/0:0) [Endoplasmic Reticulum Membrane]
4. LPA(18:1(9Z)/0:0) + Stearidonoyl-CoA => Coenzyme A + PA(18:1(9Z)/18:4(6Z,9Z,12Z,15Z)); catalyst: 1-acyl-sn-glycerol-3-phosphate acyltransferase alpha (AGPAT1)
5. Water + PA(18:1(9Z)/18:4(6Z,9Z,12Z,15Z)) => DG(18:1(9Z)/18:4(6Z,9Z,12Z,15Z)/0:0) + Phosphate; catalyst: Lipin 1 (LPIN1)
6. DG(18:1(9Z)/18:4(6Z,9Z,12Z,15Z)/0:0) + Arachidonyl-CoA => Coenzyme A + TG(18:1(9Z)/18:4(6Z,9Z,12Z,15Z)/20:4(5Z,8Z,11Z,14Z)); catalyst: Diacylglycerol O-acyltransferase 1 (DGAT1)

Linked pathways:
Glycolysis via Dihydroxyacetone phosphate

Pathway: De Novo Triacylglycerol Biosynthesis TG(18:1(9Z)/18:4(6Z,9Z,12Z,15Z)/20:4(5Z,8Z,11Z,14Z)) (SMP0075215, PW076231)